Peptidoglycan biosynthesis in Prevotella denticola
Subsystem of 28129.60 (emmamglass/Bacterial_Pathogens_GENRE_Database), a genome-scale metabolic model of Prevotella denticola. It holds 7 reactions and 16 genes.
The model file names no subsystems; reactions are grouped by the subsystem or pathway that their identifiers have in BiGG, VMH, KEGG or MetaCyc, so a group may be only a fragment of its pathway.
The model names genes by KEGG entries, such as pdn:HMPREF9137_1085. These are probably homologs, not this organism's own genes.

1. Undecaprenyl-diphosphate phosphohydrolase (rxn03901_c), EC 3.6.1.27
   Bactoprenyl diphosphate + H2O -> Undecaprenylphosphate + Phosphate + 2 H+  (cytosol)
   Genes: pdn:HMPREF9137_1085 or pdn:HMPREF9137_1253 or spoi:IMCC21906_01552

2. Udpmurac(Oyl-L-Ala-D-Gamma-Glu-L-Lys-D-Ala-D-Ala):Undecaprenyl-Phosphate Phospho-N-Acetylmuramoyl-Pentapeptide-Transferase (rxn03903_c), EC 2.7.8.13
   UDPMurAc(oyl-L-Ala-D-gamma-Glu-L-Lys-D-Ala-D-Ala) + Undecaprenylphosphate <-> MurAc(oyl-L-Ala-D-gamma-Glu-L-Lys-D-Ala-D-Ala)-diphospho- undecaprenol + UMP  (cytosol)
   Genes: pdn:HMPREF9137_0789

3. Udp-N-Acetylmuramoyl-L-Alanyl-Gamma-D-Glutamyl-Meso-2,6-Diaminopimeloyl-D-Alanyl-D-Alanine:Undecaprenyl-Phosphate Phospho-N-Acetylmuramoyl-Pentapeptide-Transferase (rxn03904_c), EC 2.7.8.13
   Undecaprenylphosphate + UDP-N-acetylmuramoyl-L-alanyl-D-glutamyl-6-carboxy-L-lysyl-D-alanyl- D-alanine <-> UMP + Undecaprenyl-diphospho-N-acetylmuramoyl-L-alanyl-D-glutamyl-meso-2-6-diaminopimeloyl-D-alanyl-D-alanine  (cytosol)
   Genes: pdn:HMPREF9137_0789

4. Udp-N-Acetyl-D-Glucosamine:Undecaprenyl-Diphospho-N-Acetylmuramoyl-L-Alanyl-Gamma-D-Glutamyl-Meso-2,6-Diaminopimeloyl-D-Alanyl-D-Alanine 4-Beta-N-Acetylglucosaminlytransferase (rxn03408_c), EC 2.4.1.227
   Undecaprenyl-diphospho-N-acetylmuramoyl-L-alanyl-D-glutamyl-meso-2-6-diaminopimeloyl-D-alanyl-D-alanine + UDP-N-acetylglucosamine <-> Undecaprenyl-diphospho-N-acetylmuramoyl--N-acetylglucosamine-L-ala-D-glu-meso-2-6-diaminopimeloyl-D-ala-D-ala + UDP  (cytosol)
   Genes: pdn:HMPREF9137_0786 or lxy:O159_16300

5. Udp-N-Acetyl-D-Glucosamine:N-Acetyl-Alpha-D-Muramyl(Oyl-L-Ala-Gamma-D-Glu-L-Lys-D-Ala-D-Ala)-Diphosphoundecaprenol 4-Beta-N-Acetylglucosaminlytransferase (rxn03933_c), EC 2.4.1.227
   MurAc(oyl-L-Ala-D-gamma-Glu-L-Lys-D-Ala-D-Ala)-diphospho- undecaprenol + UDP-N-acetylglucosamine <-> Undecaprenyl-diphospho-N-acetylmuramoyl-(N-acetylglucosamine)-L-alanyl-gamma-D-glutamyl-L-lysyl-D-alanyl-D-alanine + UDP  (cytosol)
   Genes: pdn:HMPREF9137_0786 or lxy:O159_16300

6. Udp-N-Acetylmuramoyl-L-Alanyl-D-Glutamyl-L-Lysine:Alanyl-D-Alanine Ligase (Adp-Forming) (rxn03140_c), EC 6.3.2.10
   UDP-N-acetylmuramoyl-L-alanyl-D-glutamyl-L-lysine + ATP + Ala-Ala <-> UDP-N-acetylmuramoyl-L-alanyl-D-glutamyl-L-lysyl-D-alanyl-D-alanine + ADP + Phosphate + H+  (cytosol)
   Genes: dsf:UWK_01734 or hmo:HM1_1592 or pdn:HMPREF9137_0414 or net:Neut_0908

7. [Poly-N-Acetyl-D-Glucosaminyl-(1->4)-(N-Acetyl-D-Muramoylpentapeptide)]-Diphosphoundecaprenol:[N-Acetyl-D-Glucosaminyl-(1->4)-N-Acetyl-D-Muramoylpentapeptide]-Diphosphoundecaprenol Polysaccharidetransferase (rxn06718_c), EC 2.4.1.129
   Bactoprenyl diphosphate -> Undecaprenyl-diphospho-N-acetylmuramoyl--N-acetylglucosamine-L-ala-D-glu-meso-2-6-diaminopimeloyl-D-ala-D-ala  (cytosol)
   Genes: hqi:H9L05_18210 or aoe:Clos_2576 or mos:AXE82_00405 or gma:AciX8_3921 or cthd:CDO33_14265 or nja:NSJP_0442